A KEGG organism pathway
Organism: Wolbachia endosymbiont of Folsomia candida (Prokaryotes > Bacteria > Alphaproteobacteria > Wolbachia)
Projected from a reference pathway through KEGG orthologs, so not all of it need apply to this organism.

## Reactions
- Glycine => L-Serine. 5,10-Methylenetetrahydrofolate + Glycine + H2O <=> Tetrahydrofolate + L-Serine (R00945, EC 2.1.2.1). Catalysed by glycine hydroxymethyltransferase: glyA (ASM33_03945).
- 2-Phospho-D-glycerate <=> Phosphoenolpyruvate. 2-Phospho-D-glycerate <=> Phosphoenolpyruvate + H2O (R00658, EC 4.2.1.11). Catalysed by enolase 1/2/3: ASM33_07805.
- Oxaloacetate => (S)-Malate. (S)-Malate + NAD+ <=> Oxaloacetate + NADH + H+ (R00342, EC 1.1.1.37). Catalysed by malate dehydrogenase: mdh (ASM33_05990).
- (2R)-3-Sulfolactate => 3-Sulfopyruvate. (2R)-3-Sulfolactate + NAD+ <=> 3-Sulfopyruvate + NADH + H+ (R07136, EC 1.1.1.37). Catalysed by malate dehydrogenase: mdh.
- Glycerone phosphate <=> D-Fructose 1,6-bisphosphate. D-Fructose 1,6-bisphosphate <=> Glycerone phosphate + D-Glyceraldehyde 3-phosphate (R01068, EC 4.1.2.13). Catalysed by fructose-bisphosphate aldolase, class I: ASM33_05980.
- D-Fructose 1,6-bisphosphate => D-Fructose 6-phosphate. D-Fructose 1,6-bisphosphate + H2O <=> D-Fructose 6-phosphate + Orthophosphate (R00762, EC 3.1.3.11). Catalysed by fructose-1,6-bisphosphatase II: glpX (ASM33_06275).
- L-Serine => 5,10-Methylenetetrahydromethanopterin. L-Serine + 5,6,7,8-Tetrahydromethanopterin <=> 5,10-Methylenetetrahydromethanopterin + Glycine + H2O (R09099, EC 2.1.2.1). Catalysed by glycine hydroxymethyltransferase: glyA.
- 2-Phospho-D-glycerate <=> 3-Phospho-D-glycerate (R01518, EC 5.4.2.12). Catalysed by 2,3-bisphosphoglycerate-independent phosphoglycerate mutase: ASM33_01155.

The pathway described above: Methane metabolism - Wolbachia endosymbiont of Folsomia candida
KEGG pathway weo00680
Class: Metabolism > Energy metabolism

Methane is metabolized principally by methanotrophs and methanogens in the global carbon cycle. Methanotrophs consume methane as the only source of carbon, while methanogens produce methane as a metabolic byproduct. Methylotrophs, which are microorganisms that can obtain energy for growth by oxidizing one-carbon compounds, such as methanol and methane, are situated between methanotrophs and methanogens. Methanogens can obtain energy for growth by converting a limited number of substrates to methane under anaerobic conditions. Three types of methanogenic pathways are known: CO2 to methane, methanol to methane, and acetate to methane. Methanogens use 2-mercaptoethanesulfonate (CoM; coenzyme M) as the terminal methyl carrier in methanogenesis and have four enzymes for CoM biosynthesis. Coenzyme B-Coenzyme M heterodisulfide reductase (Hdr), requiring for the final reaction steps of methanogenic pathway, is divided into two types: cytoplasmic HdrABC in most methanogens and membrane-bound HdrED in Methanosarcina species. In methanotrophs and methyltrophs methane is oxidized to form formaldehyde, which is at the diverging point for further oxidation to CO2 for energy source and assimilation for biosynthesis. There are three pathways that convert formaldehyde to C2 or C3 compounds: serine pathway, ribulose monophosphate pathway, and xylulose monophosphate pathway. The first two pathways are found in prokaryotes and the third is found in yeast. As a special case of methylotrophs, various amines can be used as carbon sources in trimethylamine metabolism.
